Reactions with no subsystem in Campylobacter jejuni subsp jejuni LMG 23223
Subsystem of AGORA2 Campylobacter jejuni subsp jejuni LMG 23223, a genome-scale metabolic model of Campylobacter jejuni subsp jejuni LMG 23223, version 2.01. It holds 20 reactions and 7 genes.

1. ATP synthase (four protons for one ATP), periplasmatic
   ADP [cytosol] + 4 H+ [periplasm] + phosphate [cytosol] -> ATP [cytosol] + H2O [cytosol] + 3 H+ [cytosol]

2. cytochrome oxidase bd (ubiquinol-8: 2 protons), periplasmatic
   2 H+ [cytosol] + 0.5 O2 [cytosol] + Ubiquinol-8 [cytosol] -> H2O [cytosol] + 2 H+ [periplasm] + Ubiquinone-8 [cytosol]

3. flavin reductase (NAD), EC 1.5.1.36, 1.5.1.41
   H+ + NADH + Riboflavin -> NAD+ + Reduced riboflavin  (cytosol)
   Genes: CJE104_RS02260

4. hydrogenase (ubiquinone-8: 2 protons), periplasmatic
   Hydrogen [cytosol] + 2 H+ [cytosol] + Ubiquinone-8 [cytosol] -> 2 H+ [periplasm] + Ubiquinol-8 [cytosol]

5. NADH dehydrogenase (ubiquinone-8 & 3.5 protons), periplasmatic
   4.5 H+ [cytosol] + NADH [cytosol] + Ubiquinone-8 [cytosol] -> 3.5 H+ [periplasm] + NAD+ [cytosol] + Ubiquinol-8 [cytosol]

6. Respiratory nitrate reductase, periplasmic (Ubiquinol), periplasmatic
   Nitrate [periplasm] + Ubiquinol-8 [cytosol] -> H2O [periplasm] + Nitrite [periplasm] + Ubiquinone-8 [cytosol]

7. Ammonia-forming cytochrome c nitrite reductase, periplasmic (Menaquinol), periplasmatic
   2 H+ [periplasm] + 3 Menaquinol 8 [cytosol] + Nitrite [periplasm] -> 2 H2O [periplasm] + 3 Menaquinone 8 [cytosol] + Ammonium [periplasm]

8. Hydrogenase (menaquinone8: 2 protons), periplasmatic
   Hydrogen [cytosol] + 2 H+ [cytosol] + Menaquinone 8 [cytosol] -> 2 H+ [periplasm] + Menaquinol 8 [cytosol]

9. Cytochrome oxidase, proton pump (Menaquinol), periplasmatic
   4 H+ [cytosol] + Menaquinol 8 [cytosol] + 0.5 O2 [cytosol] -> H2O [cytosol] + 4 H+ [periplasm] + Menaquinone 8 [cytosol]

10. bio1
   0.0030965 10-Formyltetrahydrofolate + 0.0030965 2-Demethylmenaquinone 8 + 0.0030965 5-Methyltetrahydrofolate + 0.0030965 acyl carrier protein + 0.025011 Peptidoglycan polymer (n subunits) + 0.0030965 Adenosylcobalamin + 0.42793 L-alanine + 0.0030965 S-Adenosyl-L-methionine + 0.2467 L-arginine + 0.20083 L-asparagine + 0.20083 L-aspartate + 40.1102 ATP + 0.0030965 calcium(2+) + 0.0030965 Chloride + 0.010648 cardiolipin (tetraoctadecanoyl, n-C18:0) + 0.010648 cardiolipin (14-methyl-hexadecanoyl, anteiso-C17) + 0.010648 cardiolipin (15-methyl-hexadecanoyl, iso-C17) + 0.0030965 CoA + 0.0030965 Co2+ + 0.025011 core oligosaccharide lipid A + 0.084104 CTP + 0.0030965 Cu2+ + 0.076147 L-cysteine + 0.022305 dATP + 0.0097425 dCTP + 0.0097425 dGTP + DNA replication + 0.02504 dTDP-L-rhamnose + 0.022305 dTTP + 0.0030965 FAD + 0.0030965 Fe2+ + 0.0030965 Fe3+ + 0.21909 L-glutamine + 0.21909 L-glutamate + 0.50987 Glycine + 0.0030965 Reduced glutathione + 0.13541 GTP + 35.5403 H2O + 0.079264 L-histidine + 0.2418 L-isoleucine + 0.0030965 potassium + 0.02504 KDO(2)-lipid IV(A) with laurate + 0.37539 L-leucine + 0.28544 L-lysine + 0.1278 L-methionine + 0.0030965 magnesium + 0.0030965 Mn2+ + 0.0030965 Menaquinone 8 + 0.0030965 NAD+ + 0.0030965 NADP+ + 0.010648 phosphatidylethanolamine (dioctadecanoyl, n-C18:0) + 0.010648 Phosphatidylethanolamine (14-methyl-hexadecanoyl, anteiso-C17) + 0.010648 Phosphatidylethanolamine (15-methyl-hexadecanoyl, iso-C17) + 0.010648 Phosphatidylglycerol (dioctadecanoyl, n-C18:0) + 0.010648 Phosphatidylglycerol (14-methyl-hexadecanoyl, anteiso-C17) + 0.010648 Phosphatidylglycerol (15-methyl-hexadecanoyl, iso-C17) + 0.15452 L-phenylalanine + 0.0030965 Protoheme + 0.18435 L-proline + Protein biosynthesis + 0.0030965 Putrescine + 0.0030965 Pyridoxal 5-phosphate + 0.0030965 Ubiquinone-8 + 0.0030965 Riboflavin + RNA transcription + 0.17946 L-serine + 0.0030965 Siroheme + 0.0030965 sulfate + 0.0030965 Spermidine + 0.0030965 5,6,7,8-Tetrahydrofolate + 0.0030965 Thiamine diphosphate + 0.21107 L-threonine + 0.047202 L-tryptophan + 0.12068 L-tyrosine + 0.025011 Undecaprenyl diphosphate + 0.090832 UTP + 0.35223 L-valine + 0.0030965 Zinc -> 0.025011 Peptidoglycan polymer (n-1 subunits) + 40 ADP + 0.0030965 apoprotein + Produced biomass + 0.0030965 Cobinamide + 0.0030965 5,6-Dimethylbenzimidazole + 40 H+ + 39.9969 phosphate + 0.48461 Diphosphate  (cytosol)

11. cytochrome oxidase bd (menaquinol-8: 2 protons), periplasmatic
   2 H+ [cytosol] + Menaquinol 8 [cytosol] + 0.5 O2 [cytosol] -> H2O [cytosol] + 2 H+ [periplasm] + Menaquinone 8 [cytosol]

12. Dimethyl sulfoxide reductase (Menaquinol), periplasmatic
   Dimethyl sulfoxide [periplasm] + Menaquinol 8 [cytosol] -> Dimethyl sulfide [periplasm] + H2O [periplasm] + Menaquinone 8 [cytosol]

13. Respiratory nitrate reductase, periplasmic (Menaquinol), periplasmatic
   Menaquinol 8 [cytosol] + Nitrate [periplasm] -> H2O [periplasm] + Menaquinone 8 [cytosol] + Nitrite [periplasm]

14. Ammonia-forming cytochrome c nitrite reductase, periplasmic (Ubiquinol), periplasmatic
   2 H+ [periplasm] + Nitrite [periplasm] + 3 Ubiquinol-8 [cytosol] -> 2 H2O [periplasm] + Ammonium [periplasm] + 3 Ubiquinone-8 [cytosol]

15. Trimethylamine N-oxide reductase menaquinol 8 (extracellular) irreversible, periplasmatic
   H+ [periplasm] + Menaquinol 8 [cytosol] + Trimethylamine N-oxide [periplasm] -> H2O [periplasm] + Menaquinone 8 [cytosol] + trimethylamine [periplasm]

16. Trimethylamine N-oxide reductase demethylmenaquinol 8 (extracellular), periplasmatic
   2-Demethylmenaquinol 8 [cytosol] + H+ [periplasm] + Trimethylamine N-oxide [periplasm] <-> 2-Demethylmenaquinone 8 [cytosol] + H2O [periplasm] + trimethylamine [periplasm]

17. Hydrogenase (Demethylmenaquinone-8: 2 protons), EC 1.12.99.6
   2-Demethylmenaquinone 8 + Hydrogen -> 2-Demethylmenaquinol 8  (cytosol)
   Genes: CJE104_RS03685 and unknown gene

18. Dimethyl sulfoxide reductase (2-demethylmenaquinone), periplasmatic
   2-Demethylmenaquinol 8 [cytosol] + Dimethyl sulfoxide [periplasm] -> 2-Demethylmenaquinone 8 [cytosol] + Dimethyl sulfide [periplasm] + H2O [periplasm]

19. cytochrome-c oxidase (2 protons), EC 1.9.3.1
   2 Ferrocytochrome C + 2 H+ + 0.5 O2 -> 2 Ferricytochrome c + H2O  (cytosol)
   Genes: CJE104_RS06880 or CJE104_RS06885 or CJE104_RS06890 or CJE104_RS06895

20. Cytochrome c nitrite reductase, EC 1.7.2.2
   6 Ferricytochrome c + 2 H2O + Ammonium <-> 6 Ferrocytochrome C + 8 H+ + Nitrite  (cytosol)
   Genes: CJE104_RS03850

Genes: CJE104_RS06880, CJE104_RS06885, CJE104_RS06890, CJE104_RS06895, CJE104_RS02260, CJE104_RS03685, CJE104_RS03850